Pathway: Metabolic pathways - Dickeya chrysanthemi (part 3 of 5)
KEGG pathway dze01100
Organism: Dickeya chrysanthemi (Prokaryotes > Bacteria > Enterobacteria > Dickeya)
Projected from a reference pathway through KEGG orthologs, so not all of it need apply to this organism.
Only part of this genome's gene assignments is listed here.

## Pectin degradation (module M00081, partly present)
1) Pectin <=> Pectate. Pectin + n H2O <=> n Methanol + Pectate (R02362, EC 3.1.1.11). Catalysed by pectinesterase: Dd1591_1087, Dd1591_2469.
2) Pectate <=> Digalacturonate. Pectate + H2O <=> Digalacturonate + Pectate (R02360, EC 3.2.1.15). Catalysed by polygalacturonase: Dd1591_3030.
3) Digalacturonate <=> D-Galacturonate. Reaction R07413.

## Further reactions
* Acetyl-[acyl-carrier protein] + Malonyl-[acyl-carrier protein] <=> Acetoacetyl-[acp]. Acetyl-[acyl-carrier protein] + Malonyl-[acyl-carrier protein] <=> Acetoacetyl-[acp] + CO2 + Acyl-carrier protein (R04355, EC 2.3.1.179). Catalysed by 3-oxoacyl-[acyl-carrier-protein] synthase II: Dd1591_1625.
* Butyryl-[acp] + Malonyl-[acyl-carrier protein] <=> 3-Oxohexanoyl-[acp]. Butyryl-[acp] + Malonyl-[acyl-carrier protein] <=> 3-Oxohexanoyl-[acp] + CO2 + Acyl-carrier protein (R04952, EC 2.3.1.179). Catalysed by 3-oxoacyl-[acyl-carrier-protein] synthase II: Dd1591_1625.
* Hexanoyl-[acp] + Malonyl-[acyl-carrier protein] <=> 3-Oxooctanoyl-[acp]. Hexanoyl-[acp] + Malonyl-[acyl-carrier protein] <=> 3-Oxooctanoyl-[acp] + CO2 + Acyl-carrier protein (R04957, EC 2.3.1.179). Catalysed by 3-oxoacyl-[acyl-carrier-protein] synthase II: Dd1591_1625.
* Octanoyl-[acp] + Malonyl-[acyl-carrier protein] <=> 3-Oxodecanoyl-[acp]. Octanoyl-[acp] + Malonyl-[acyl-carrier protein] <=> 3-Oxodecanoyl-[acp] + CO2 + Acyl-carrier protein (R04960, EC 2.3.1.179). Catalysed by 3-oxoacyl-[acyl-carrier-protein] synthase II: Dd1591_1625.
* Decanoyl-[acp] + Malonyl-[acyl-carrier protein] <=> 3-Oxododecanoyl-[acp]. Decanoyl-[acp] + Malonyl-[acyl-carrier protein] <=> 3-Oxododecanoyl-[acp] + CO2 + Acyl-carrier protein (R04963, EC 2.3.1.179). Catalysed by 3-oxoacyl-[acyl-carrier-protein] synthase II: Dd1591_1625.
* Dodecanoyl-[acyl-carrier protein] + Malonyl-[acyl-carrier protein] <=> 3-Oxotetradecanoyl-[acp]. Dodecanoyl-[acyl-carrier protein] + Malonyl-[acyl-carrier protein] <=> 3-Oxotetradecanoyl-[acp] + CO2 + Acyl-carrier protein (R04726, EC 2.3.1.179). Catalysed by 3-oxoacyl-[acyl-carrier-protein] synthase II: Dd1591_1625.
* Tetradecanoyl-[acp] + Malonyl-[acyl-carrier protein] <=> 3-Oxohexadecanoyl-[acp]. Tetradecanoyl-[acp] + Malonyl-[acyl-carrier protein] <=> 3-Oxohexadecanoyl-[acp] + CO2 + Acyl-carrier protein (R04968, EC 2.3.1.179). Catalysed by 3-oxoacyl-[acyl-carrier-protein] synthase II: Dd1591_1625.
* 3-Oxopropanoate <=> 3-Hydroxypropanoate. 3-Hydroxypropanoate + NADP+ <=> 3-Oxopropanoate + NADPH + H+ (R09289, EC 1.1.1.-). Catalysed by 3-hydroxy acid dehydrogenase / malonic semialdehyde reductase: Dd1591_2130.
* 3-Hydroxypropionyl-CoA <=> Propenoyl-CoA. 3-Hydroxypropionyl-CoA <=> Propenoyl-CoA + H2O (R03045, EC 4.2.1.17). Catalysed by 3-hydroxyacyl-CoA dehydrogenase / enoyl-CoA hydratase / 3-hydroxybutyryl-CoA epimerase / enoyl-CoA isomerase: Dd1591_3901.
* Acetaldehyde <=> Acetyl-CoA. Acetaldehyde + CoA + NAD+ <=> Acetyl-CoA + NADH + H+ (R00228, EC 1.2.1.10). Catalysed by aldehyde dehydrogenase: Dd1591_0964; acetaldehyde dehydrogenase / alcohol dehydrogenase: Dd1591_2197.
* 3-Oxo-OPC8-CoA <=> OPC6-CoA. OPC6-CoA + Acetyl-CoA <=> CoA + 3-Oxo-OPC8-CoA (R07891, EC 2.3.1.16). Catalysed by acetyl-CoA acyltransferase: Dd1591_1340.
* 3-Oxo-OPC6-CoA <=> OPC4-CoA. OPC4-CoA + Acetyl-CoA <=> CoA + 3-Oxo-OPC6-CoA (R07895, EC 2.3.1.16). Catalysed by acetyl-CoA acyltransferase: Dd1591_1340.
* 3-Oxo-OPC4-CoA <=> (+)-7-Isojasmonic acid CoA. (+)-7-Isojasmonic acid CoA + Acetyl-CoA <=> CoA + 3-Oxo-OPC4-CoA (R07899, EC 2.3.1.16). Catalysed by acetyl-CoA acyltransferase: Dd1591_1340.
* Pyruvate <=> Phosphoenolpyruvate. ATP + Pyruvate + H2O <=> AMP + Phosphoenolpyruvate + Orthophosphate (R00199, EC 2.7.9.2). Catalysed by pyruvate, water dikinase: Dd1591_1689.
* 2-Oxoglutarate <=> L-Glutamate. L-Glutamate + NADP+ + H2O <=> 2-Oxoglutarate + Ammonia + NADPH + H+ (R00248, EC 1.4.1.13). Catalysed by glutamate synthase (NADPH) small chain: Dd1591_3792.
* D-Erythrose 4-phosphate + Glycerone phosphate <=> Sedoheptulose 1,7-bisphosphate. Sedoheptulose 1,7-bisphosphate <=> Glycerone phosphate + D-Erythrose 4-phosphate (R01829, EC 4.1.2.13). Catalysed by fructose-bisphosphate aldolase, class II: Dd1591_0514.
* 5-Phosphoribosylamine <=> 5'-Phosphoribosylglycinamide. ATP + 5-Phosphoribosylamine + Glycine <=> ADP + Orthophosphate + 5'-Phosphoribosylglycinamide (R04144, EC 6.3.4.13). Catalysed by phosphoribosylamine---glycine ligase: Dd1591_3862.
* 1-(5'-Phosphoribosyl)-5-amino-4-imidazolecarboxamide <=> 1-(5'-Phosphoribosyl)-5-formamido-4-imidazolecarboxamide. 10-Formyltetrahydrofolate + 1-(5'-Phosphoribosyl)-5-amino-4-imidazolecarboxamide <=> Tetrahydrofolate + 1-(5'-Phosphoribosyl)-5-formamido-4-imidazolecarboxamide (R04560, EC 2.1.2.3). Catalysed by phosphoribosylaminoimidazolecarboxamide formyltransferase / IMP cyclohydrolase: Dd1591_3861.
* 1-(5'-Phosphoribosyl)-5-formamido-4-imidazolecarboxamide <=> IMP. IMP + H2O <=> 1-(5'-Phosphoribosyl)-5-formamido-4-imidazolecarboxamide (R01127, EC 3.5.4.10). Catalysed by phosphoribosylaminoimidazolecarboxamide formyltransferase / IMP cyclohydrolase: Dd1591_3861.
* Pyruvate <=> (S)-2-Acetolactate. (S)-2-Acetolactate + CO2 <=> 2 Pyruvate (R00226, EC 2.2.1.6). Catalysed by acetolactate synthase I/II/III large subunit: Dd1591_0596, Dd1591_3439; acetolactate synthase I/III small subunit: Dd1591_0580.
* 3-Methyl-2-oxobutanoic acid <=> L-Valine. L-Valine + 2-Oxoglutarate <=> 3-Methyl-2-oxobutanoic acid + L-Glutamate (R01214, EC 2.6.1.42). Catalysed by branched-chain amino acid aminotransferase: Dd1591_0140.
* 2-Oxobutanoate <=> (S)-2-Aceto-2-hydroxybutanoate. Pyruvate + 2-Oxobutanoate <=> (S)-2-Aceto-2-hydroxybutanoate + CO2 (R08648, EC 2.2.1.6). Catalysed by acetolactate synthase I/II/III large subunit: Dd1591_0596, Dd1591_3439; acetolactate synthase I/III small subunit: Dd1591_0580.
* (S)-3-Methyl-2-oxopentanoic acid <=> L-Isoleucine. L-Isoleucine + 2-Oxoglutarate <=> (S)-3-Methyl-2-oxopentanoic acid + L-Glutamate (R02199, EC 2.6.1.42). Catalysed by branched-chain amino acid aminotransferase: Dd1591_0140.
* 5-Oxopentanoate <=> Glutarate. 5-Oxopentanoate + NAD+ + H2O <=> Glutarate + NADH + H+ (R02401, EC 1.2.1.20). Catalysed by succinate-semialdehyde dehydrogenase / glutarate-semialdehyde dehydrogenase: Dd1591_1868.
* Glycine <=> L-Serine. 5,10-Methylenetetrahydrofolate + Glycine + H2O <=> Tetrahydrofolate + L-Serine (R00945, EC 2.1.2.1). Catalysed by glycine hydroxymethyltransferase: Dd1591_1093.
* Hydroxypyruvate <=> D-Glycerate. D-Glycerate + NAD+ <=> Hydroxypyruvate + NADH + H+ (R01388, EC 1.1.1.81). Catalysed by glyoxylate/hydroxypyruvate/2-ketogluconate reductase: Dd1591_0038.
* D-Glycerate <=> 2-Phospho-D-glycerate. D-Glycerate + ATP <=> 2-Phospho-D-glycerate + ADP (R08572, EC 2.7.1.165). Catalysed by glycerate 2-kinase: Dd1591_0812.
* UDP-N-acetyl-alpha-D-glucosamine <=> UDP-3-O-(3-hydroxytetradecanoyl)-N-acetylglucosamine. (3R)-3-Hydroxytetradecanoyl-[acyl-carrier protein] + UDP-N-acetyl-alpha-D-glucosamine <=> Acyl-carrier protein + UDP-3-O-(3-hydroxytetradecanoyl)-N-acetylglucosamine (R04567, EC 2.3.1.129). Catalysed by UDP-N-acetylglucosamine acyltransferase: Dd1591_3153.
* L-Glutamate <=> L-Glutamyl-tRNA(Glu). tRNA(Glu) + L-Glutamate + ATP <=> L-Glutamyl-tRNA(Glu) + Diphosphate + AMP (R05578, EC 6.1.1.17). Catalysed by glutamyl-tRNA synthetase: Dd1591_1055.
* 5-Aminolevulinate <=> Porphobilinogen. 2 5-Aminolevulinate <=> Porphobilinogen + 2 H2O (R00036, EC 4.2.1.24). Catalysed by porphobilinogen synthase: Dd1591_3908.
* Uroporphyrinogen III <=> Coproporphyrinogen III. Uroporphyrinogen III <=> Coproporphyrinogen III + 4 CO2 (R03197, EC 4.1.1.37). Catalysed by uroporphyrinogen decarboxylase: Dd1591_3867.
* 2-Phosphoglycolate <=> Glycolate. 2-Phosphoglycolate + H2O <=> Glycolate + Orthophosphate (R01334, EC 3.1.3.18). Catalysed by phosphoglycolate phosphatase: Dd1591_0072, Dd1591_0265, Dd1591_3132.
* Hydroxypyruvate <=> D-Glycerate. D-Glycerate + NADP+ <=> Hydroxypyruvate + NADPH + H+ (R01392, EC 1.1.1.79, 1.1.1.81). Catalysed by glyoxylate/hydroxypyruvate/2-ketogluconate reductase: Dd1591_0038.
* Malonyl-[acyl-carrier protein] <=> Malonyl-[acp] methyl ester. S-Adenosyl-L-methionine + Malonyl-[acyl-carrier protein] <=> S-Adenosyl-L-homocysteine + Malonyl-[acp] methyl ester (R09543, EC 2.1.1.197). Catalysed by malonyl-CoA O-methyltransferase: Dd1591_2537.
* Malonyl-[acp] methyl ester <=> 3-Ketoglutaryl-[acp] methyl ester. Malonyl-[acp] methyl ester + Malonyl-[acyl-carrier protein] <=> 3-Ketoglutaryl-[acp] methyl ester + CO2 + Acyl-carrier protein (R10115, EC 2.3.1.179). Catalysed by 3-oxoacyl-[acyl-carrier-protein] synthase II: Dd1591_1625.
* Glutaryl-[acp] methyl ester <=> 3-Ketopimeloyl-[acp] methyl ester. Glutaryl-[acp] methyl ester + Malonyl-[acyl-carrier protein] <=> 3-Ketopimeloyl-[acp] methyl ester + CO2 + Acyl-carrier protein (R10119, EC 2.3.1.179). Catalysed by 3-oxoacyl-[acyl-carrier-protein] synthase II: Dd1591_1625.
* Pimeloyl-[acyl-carrier protein] methyl ester <=> Pimeloyl-[acyl-carrier protein]. Pimeloyl-[acyl-carrier protein] methyl ester + H2O <=> Pimeloyl-[acyl-carrier protein] + Methanol (R09725, EC 3.1.1.85). Catalysed by pimeloyl-[acyl-carrier protein] methyl ester esterase: Dd1591_0236.
* Guanosine <=> alpha-D-Ribose 1-phosphate. Guanosine + Orthophosphate <=> Guanine + alpha-D-Ribose 1-phosphate (R02147, EC 2.4.2.1). Catalysed by purine-nucleoside/S-methyl-5'-thioadenosine phosphorylase / adenosine deaminase: Dd1591_1003.
* GTP <=> 2,5-Diamino-6-(5-phospho-D-ribosylamino)pyrimidin-4(3H)-one. GTP + 4 H2O <=> Formate + 2,5-Diamino-6-(5-phospho-D-ribosylamino)pyrimidin-4(3H)-one + 2 Orthophosphate (R00425, EC 3.5.4.25). Catalysed by GTP cyclohydrolase II: Dd1591_1732.
* Riboflavin <=> FMN. ATP + Riboflavin <=> ADP + FMN (R00549, EC 2.7.1.26). Catalysed by riboflavin kinase / FMN adenylyltransferase: Dd1591_0547.
* FMN <=> FAD. ATP + FMN <=> Diphosphate + FAD (R00161, EC 2.7.7.2). Catalysed by riboflavin kinase / FMN adenylyltransferase: Dd1591_0547.
* Sulfur-carrier protein <=> Adenylyl-[sulfur-carrier protein]. Sulfur-carrier protein + ATP <=> Adenylyl-[sulfur-carrier protein] + Diphosphate (R07459, EC 2.7.7.73). Catalysed by sulfur carrier protein ThiS adenylyltransferase: Dd1591_3872.
* Adenylyl-[sulfur-carrier protein] <=> Thiocarboxy-[sulfur-carrier protein]. [Enzyme]-S-sulfanylcysteine + Adenylyl-[sulfur-carrier protein] + Reduced acceptor <=> AMP + Thiocarboxy-[sulfur-carrier protein] + [Enzyme]-cysteine + Acceptor (R07461, EC 2.8.1.4). Catalysed by tRNA uracil 4-sulfurtransferase: Dd1591_3082.
* Chorismate <=> 4-Hydroxybenzoate. 4-Hydroxybenzoate + Pyruvate <=> Chorismate (R01302, EC 4.1.3.40). Catalysed by chorismate lyase: Dd1591_3528.
* 2-Methoxy-6-all-trans-polyprenyl-1,4-benzoquinol <=> 5-Methoxy-2-methyl-3-(all-trans-polyprenyl)benzene-1,4-diol. S-Adenosyl-L-methionine + 2-Methoxy-6-all-trans-polyprenyl-1,4-benzoquinol <=> S-Adenosyl-L-homocysteine + 5-Methoxy-2-methyl-3-(all-trans-polyprenyl)benzene-1,4-diol (R09737, EC 2.1.1.201). Catalysed by demethylmenaquinone methyltransferase / 2-methoxy-6-polyprenyl-1,4-benzoquinol methylase: Dd1591_3915.
* D-Xylulose <=> D-Xylulose 5-phosphate. ATP + D-Xylulose <=> ADP + D-Xylulose 5-phosphate (R01639, EC 2.7.1.17). Catalysed by xylulokinase: Dd1591_0059.
* N-Succinyl-2-L-amino-6-oxoheptanedioate <=> N-Succinyl-LL-2,6-diaminoheptanedioate. N-Succinyl-LL-2,6-diaminoheptanedioate + 2-Oxoglutarate <=> N-Succinyl-2-L-amino-6-oxoheptanedioate + L-Glutamate (R04475, EC 2.6.1.17). Catalysed by acetylornithine/N-succinyldiaminopimelate aminotransferase: Dd1591_0285.
* N-Succinyl-LL-2,6-diaminoheptanedioate <=> LL-2,6-Diaminoheptanedioate. N-Succinyl-LL-2,6-diaminoheptanedioate + H2O <=> Succinate + LL-2,6-Diaminoheptanedioate (R02734, EC 3.5.1.18). Catalysed by succinyl-diaminopimelate desuccinylase: Dd1591_2976.
* 5-Carboxy-2-pentenoyl-CoA <=> (3S)-3-Hydroxyadipyl-CoA. 5-Carboxy-2-pentenoyl-CoA + H2O <=> (3S)-3-Hydroxyadipyl-CoA (R06942, EC 4.2.1.17). Catalysed by 3-hydroxyacyl-CoA dehydrogenase / enoyl-CoA hydratase / 3-hydroxybutyryl-CoA epimerase / enoyl-CoA isomerase: Dd1591_3901.
* (3S)-3-Hydroxyadipyl-CoA <=> 3-Oxoadipyl-CoA. (3S)-3-Hydroxyadipyl-CoA + NAD+ <=> 3-Oxoadipyl-CoA + NADH + H+ (R06941, EC 1.1.1.35). Catalysed by 3-hydroxyacyl-CoA dehydrogenase / enoyl-CoA hydratase / 3-hydroxybutyryl-CoA epimerase / enoyl-CoA isomerase: Dd1591_3901.
* 3-Oxoadipyl-CoA <=> Succinyl-CoA. Succinyl-CoA + Acetyl-CoA <=> CoA + 3-Oxoadipyl-CoA (R00829, EC 2.3.1.16). Catalysed by acetyl-CoA acyltransferase: Dd1591_1340.
* Nicotinate D-ribonucleotide <=> Deamino-NAD+. ATP + Nicotinate D-ribonucleotide <=> Diphosphate + Deamino-NAD+ (R03005, EC 2.7.7.1, 2.7.7.18). Catalysed by nicotinate-nucleotide adenylyltransferase: Dd1591_2961; HTH-type transcriptional regulator, transcriptional repressor of NAD biosynthesis genes: Dd1591_3590.
* L-Leucine <=> 4-Methyl-2-oxopentanoate. L-Leucine + 2-Oxoglutarate <=> 4-Methyl-2-oxopentanoate + L-Glutamate (R01090, EC 2.6.1.42). Catalysed by branched-chain amino acid aminotransferase: Dd1591_0140.
* L-Galactose <=> L-Galactono-1,4-lactone. L-Galactose + NAD+ <=> L-Galactono-1,4-lactone + NADH + H+ (R07675, EC 1.1.1.122). Catalysed by D-threo-aldose 1-dehydrogenase: Dd1591_1289.
* D-Glyceraldehyde 3-phosphate + Pyruvate <=> 1-Deoxy-D-xylulose 5-phosphate. Pyruvate + D-Glyceraldehyde 3-phosphate <=> 1-Deoxy-D-xylulose 5-phosphate + CO2 (R05636, EC 2.2.1.7). Catalysed by 1-deoxy-D-xylulose-5-phosphate synthase: Dd1591_3085.
* 2-C-Methyl-D-erythritol 4-phosphate <=> 4-(Cytidine 5'-diphospho)-2-C-methyl-D-erythritol. 2-C-Methyl-D-erythritol 4-phosphate + CTP <=> 4-(Cytidine 5'-diphospho)-2-C-methyl-D-erythritol + Diphosphate (R05633, EC 2.7.7.60). Catalysed by 2-C-methyl-D-erythritol 4-phosphate cytidylyltransferase: Dd1591_0836.
* Oxaloacetate <=> L-Aspartate. L-Aspartate + 2-Oxoglutarate <=> Oxaloacetate + L-Glutamate (R00355, EC 2.6.1.1). Catalysed by aspartate aminotransferase: Dd1591_2591; aspartate aminotransferase: Dd1591_1664.
* Pyruvate <=> L-Alanine. L-Alanine + 2-Oxoglutarate <=> Pyruvate + L-Glutamate (R00258, EC 2.6.1.2). Catalysed by alanine-synthesizing transaminase: Dd1591_1391.
* N-Acetyl-L-citrulline <=> L-Citrulline. N-Acetyl-L-citrulline + H2O <=> Acetate + L-Citrulline (R09107, EC 3.5.1.16). Catalysed by acetylornithine deacetylase: Dd1591_3920.
* Indoleglycerol phosphate <=> Indole. Indoleglycerol phosphate <=> Indole + D-Glyceraldehyde 3-phosphate (R02340, EC 4.2.1.20). Catalysed by tryptophan synthase alpha chain: Dd1591_2177.
* D-4'-Phosphopantothenate <=> (R)-4'-Phosphopantothenoyl-L-cysteine. CTP + D-4'-Phosphopantothenate + L-Cysteine <=> CMP + Diphosphate + (R)-4'-Phosphopantothenoyl-L-cysteine (R04231, EC 6.3.2.5). Catalysed by phosphopantothenoylcysteine decarboxylase / phosphopantothenate---cysteine ligase: Dd1591_3961.
* (R)-4'-Phosphopantothenoyl-L-cysteine <=> Pantetheine 4'-phosphate. (R)-4'-Phosphopantothenoyl-L-cysteine <=> Pantetheine 4'-phosphate + CO2 (R03269, EC 4.1.1.36). Catalysed by phosphopantothenoylcysteine decarboxylase / phosphopantothenate---cysteine ligase: Dd1591_3961.
* Phosphoenolpyruvate + D-Erythrose 4-phosphate <=> 2-Dehydro-3-deoxy-D-arabino-heptonate 7-phosphate. Phosphoenolpyruvate + D-Erythrose 4-phosphate + H2O <=> 2-Dehydro-3-deoxy-D-arabino-heptonate 7-phosphate + Orthophosphate (R01826, EC 2.5.1.54). Catalysed by 3-deoxy-7-phosphoheptulonate synthase: Dd1591_0997, Dd1591_1686, Dd1591_2896.
* Acetyl phosphate <=> Acetyl-CoA. Acetyl-CoA + Orthophosphate <=> CoA + Acetyl phosphate (R00230, EC 2.3.1.8). Catalysed by phosphate acetyltransferase: Dd1591_1384.
* Acetate <=> Acetyl-CoA. ATP + Acetate + CoA <=> AMP + Diphosphate + Acetyl-CoA (R00235, EC 6.2.1.1). Catalysed by acetyl-CoA synthetase: Dd1591_3375.
* L-4-Hydroxyphenylglycine + L-Arginine + L-Serine <=> Nocardicin G. 5 ATP + 3 L-4-Hydroxyphenylglycine + L-Arginine + L-Serine + H2O <=> 5 AMP + 5 Diphosphate + Nocardicin G + L-4-Hydroxyphenylglycyl-L-arginine (R10880). Catalysed by MbtH protein: Dd1591_1321.
* 2-[(2-Aminoethylcarbamoyl)methyl]-2-hydroxybutanedioate <=> 2-[(L-Alanin-3-ylcarbamoyl)methyl]-3-(2-aminoethylcarbamoyl)-2-hydroxypropanoate. ATP + 2-[(2-Aminoethylcarbamoyl)methyl]-2-hydroxybutanedioate + L-2,3-Diaminopropanoate <=> AMP + Diphosphate + 2-[(L-Alanin-3-ylcarbamoyl)methyl]-3-(2-aminoethylcarbamoyl)-2-hydroxypropanoate (R12311, EC 6.3.2.55). Catalysed by 2-[(L-alanin-3-ylcarbamoyl)methyl]-3-(2-aminoethylcarbamoyl)-2-hydroxypropanoate/diaminobutyryl-citryl-ethanolamine synthase: Dd1591_2674.
* 2-[(L-Alanin-3-ylcarbamoyl)methyl]-3-(2-aminoethylcarbamoyl)-2-hydroxypropanoate <=> Staphyloferrin B. ATP + 2-[(L-Alanin-3-ylcarbamoyl)methyl]-3-(2-aminoethylcarbamoyl)-2-hydroxypropanoate + 2-Oxoglutarate <=> AMP + Diphosphate + Staphyloferrin B (R12312, EC 6.3.2.56). Catalysed by staphyloferrin B/achromobactin synthase: Dd1591_2672.
* Adenosine <=> Inosine. Adenosine + H2O <=> Inosine + Ammonia (R01560, EC 3.5.4.4). Catalysed by purine-nucleoside/S-methyl-5'-thioadenosine phosphorylase / adenosine deaminase: Dd1591_1003.
* Inosine <=> Hypoxanthine. Inosine + Orthophosphate <=> Hypoxanthine + alpha-D-Ribose 1-phosphate (R01863, EC 2.4.2.1). Catalysed by purine-nucleoside/S-methyl-5'-thioadenosine phosphorylase / adenosine deaminase: Dd1591_1003.
* UDP-N-acetyl-alpha-D-glucosamine <=> UDP-2-acetamido-4-dehydro-2,6-dideoxyglucose. UDP-N-acetyl-alpha-D-glucosamine <=> UDP-2-acetamido-4-dehydro-2,6-dideoxyglucose + H2O (R10266, EC 4.2.1.135). Catalysed by UDP-N-acetylglucosamine 4,6-dehydratase: Dd1591_3389.
* L-Histidine <=> Urocanate. L-Histidine <=> Urocanate + Ammonia (R01168, EC 4.3.1.3). Catalysed by histidine ammonia-lyase: Dd1591_1264.
* N-Formyl-L-glutamate <=> L-Glutamate. N-Formyl-L-glutamate + H2O <=> Formate + L-Glutamate (R00525, EC 3.5.1.68). Catalysed by N-formylglutamate deformylase: Dd1591_1252.
* 8-Amino-7-oxononanoate <=> 7,8-Diaminononanoate. S-Adenosyl-L-methionine + 8-Amino-7-oxononanoate <=> S-Adenosyl-4-methylthio-2-oxobutanoate + 7,8-Diaminononanoate (R03231, EC 2.6.1.62). Catalysed by adenosylmethionine---8-amino-7-oxononanoate aminotransferase: Dd1591_2540.
* 5-Hydroxyisourate <=> 5-Hydroxy-2-oxo-4-ureido-2,5-dihydro-1H-imidazole-5-carboxylate. 5-Hydroxyisourate + H2O <=> 5-Hydroxy-2-oxo-4-ureido-2,5-dihydro-1H-imidazole-5-carboxylate (R06601, EC 3.5.2.17). Catalysed by 5-hydroxyisourate hydrolase: Dd1591_3570.
* 7,8-Dihydroneopterin 3'-triphosphate <=> 6-Pyruvoyltetrahydropterin. 7,8-Dihydroneopterin 3'-triphosphate <=> 6-Pyruvoyltetrahydropterin + Triphosphate (R04286, EC 4.2.3.12). Catalysed by 6-pyruvoyltetrahydropterin/6-carboxytetrahydropterin synthase: Dd1591_0823.
* Ammonia <=> L-Glutamine. ATP + L-Glutamate + Ammonia <=> ADP + Orthophosphate + L-Glutamine (R00253, EC 6.3.1.2). Catalysed by glutamine synthetase: Dd1591_4156.
* Indoleglycerol phosphate <=> L-Tryptophan. L-Serine + Indoleglycerol phosphate <=> L-Tryptophan + D-Glyceraldehyde 3-phosphate + H2O (R02722, EC 4.2.1.20). Catalysed by tryptophan synthase alpha chain: Dd1591_2177.
* (2R)-3-Sulfolactate <=> 3-Sulfopyruvate. (2R)-3-Sulfolactate + NAD+ <=> 3-Sulfopyruvate + NADH + H+ (R07136, EC 1.1.1.37). Catalysed by malate dehydrogenase: Dd1591_3484.
* ADP-D-glycero-beta-D-manno-heptose <=> ADP-L-glycero-beta-D-manno-heptose (R05176, EC 5.1.3.20). Catalysed by ADP-L-glycero-D-manno-heptose 6-epimerase: Dd1591_3946.
* 3-(4-Hydroxyphenyl)pyruvate <=> Homogentisate. 3-(4-Hydroxyphenyl)pyruvate + Oxygen <=> Homogentisate + CO2 (R02521, EC 1.13.11.27). Catalysed by 4-hydroxyphenylpyruvate dioxygenase: Dd1591_4234.
* (R)-Pantoate + beta-Alanine <=> Pantothenate. ATP + (R)-Pantoate + beta-Alanine <=> AMP + Diphosphate + Pantothenate (R02473, EC 6.3.2.1). Catalysed by pantoate--beta-alanine ligase: Dd1591_1027.
* O-Phospho-L-homoserine <=> L-Threonine. O-Phospho-L-homoserine + H2O <=> L-Threonine + Orthophosphate (R01466, EC 4.2.3.1). Catalysed by threonine synthase: Dd1591_0535.
* Molybdopterin <=> Adenylated molybdopterin. ATP + Molybdopterin <=> Diphosphate + Adenylated molybdopterin (R09726, EC 2.7.7.75). Catalysed by molybdopterin adenylyltransferase: Dd1591_0539.
* L-Serine <=> Pyruvate. L-Serine <=> Pyruvate + Ammonia (R00220, EC 4.3.1.17). Catalysed by L-serine dehydratase: Dd1591_1241, Dd1591_1985.
* Decaprenol phosphate + UDP-N-acetyl-D-glucosamine <=> GlcNAc-pyrophosphoryldecaprenol. UDP-N-acetyl-D-glucosamine + Decaprenol phosphate <=> UMP + GlcNAc-pyrophosphoryldecaprenol (R12075, EC 2.7.8.35). Catalysed by UDP-GlcNAc:undecaprenyl-phosphate/decaprenyl-phosphate GlcNAc-1-phosphate transferase: Dd1591_0158.
* S-Adenosyl-L-methionine <=> S-Adenosyl-L-homocysteine. S-Adenosyl-L-methionine + DNA cytosine <=> S-Adenosyl-L-homocysteine + 5-Methylcytosine in DNA (R04858, EC 2.1.1.37). Catalysed by DNA (cytosine-5)-methyltransferase 1: Dd1591_0465, Dd1591_1470.
* 1D-myo-Inositol 3-phosphate <=> myo-Inositol. 1D-myo-Inositol 3-phosphate + H2O <=> myo-Inositol + Orthophosphate (R01187, EC 3.1.3.25). Catalysed by myo-inositol-1(or 4)-monophosphatase: Dd1591_1101, Dd1591_2096.
* D-Arabinose 5-phosphate <=> 3-Deoxy-D-manno-octulosonate 8-phosphate. 3-Deoxy-D-manno-octulosonate 8-phosphate + Orthophosphate <=> Phosphoenolpyruvate + D-Arabinose 5-phosphate + H2O (R03254, EC 2.5.1.55). Catalysed by 2-dehydro-3-deoxyphosphooctonate aldolase (KDO 8-P synthase): Dd1591_2076.
* (S)-Malate <=> Pyruvate + CO2. (S)-Malate + NADP+ <=> Pyruvate + CO2 + NADPH + H+ (R00216, EC 1.1.1.40). Catalysed by malate dehydrogenase (oxaloacetate-decarboxylating)(NADP+): Dd1591_3292.
* Sulfate <=> Adenylyl sulfate. ATP + Sulfate <=> Diphosphate + Adenylyl sulfate (R00529, EC 2.7.7.4). Catalysed by sulfate adenylyltransferase subunit 1: Dd1591_0832.
* (R)-2-Methylmalate <=> 2-Methylmaleate. (R)-2-Methylmalate <=> 2-Methylmaleate + H2O (R03896, EC 4.2.1.35). Catalysed by 3-isopropylmalate/(R)-2-methylmalate dehydratase large subunit: Dd1591_0592.
* 2-Methylmaleate <=> D-erythro-3-Methylmalate. 2-Methylmaleate + H2O <=> D-erythro-3-Methylmalate (R03898, EC 4.2.1.35). Catalysed by 3-isopropylmalate/(R)-2-methylmalate dehydratase large subunit: Dd1591_0592.
* 5-(2-Hydroxyethyl)-4-methylthiazole <=> 4-Methyl-5-(2-phosphooxyethyl)thiazole. ATP + 5-(2-Hydroxyethyl)-4-methylthiazole <=> ADP + 4-Methyl-5-(2-phosphooxyethyl)thiazole (R04448, EC 2.7.1.50). Catalysed by hydroxyethylthiazole kinase: Dd1591_1190.
* 1,6-Anhydro-N-acetyl-beta-muramate <=> N-Acetylmuramic acid 6-phosphate. ATP + 1,6-Anhydro-N-acetyl-beta-muramate + H2O <=> ADP + N-Acetylmuramic acid 6-phosphate (R12755, EC 2.7.1.170). Catalysed by anhydro-N-acetylmuramic acid kinase: Dd1591_1724.
* dTDP-4-oxo-6-deoxy-D-glucose <=> dTDP-4-amino-4,6-dideoxy-D-galactose. dTDP-4-amino-4,6-dideoxy-D-galactose + 2-Oxoglutarate <=> dTDP-4-oxo-6-deoxy-D-glucose + L-Glutamate (R04438, EC 2.6.1.59). Catalysed by dTDP-4-amino-4,6-dideoxygalactose transaminase: Dd1591_0163.
* Phenylpyruvate <=> L-Phenylalanine. L-Phenylalanine + 2-Oxoglutarate <=> Phenylpyruvate + L-Glutamate (R00694, EC 2.6.1.1, 2.6.1.57, 2.6.1.9). Catalysed by aspartate aminotransferase: Dd1591_2591; aspartate aminotransferase: Dd1591_1664; histidinol-phosphate aminotransferase: Dd1591_2331; aromatic-amino-acid transaminase: Dd1591_0702.
* Succinate semialdehyde <=> Succinate. Succinate semialdehyde + NAD+ + H2O <=> Succinate + NADH + H+ (R00713, EC 1.2.1.16). Catalysed by succinate-semialdehyde dehydrogenase / glutarate-semialdehyde dehydrogenase: Dd1591_1868.
* Succinate semialdehyde <=> Succinate. Succinate semialdehyde + NADP+ + H2O <=> Succinate + NADPH + H+ (R00714, EC 1.2.1.16, 1.2.1.79). Catalysed by succinate-semialdehyde dehydrogenase / glutarate-semialdehyde dehydrogenase: Dd1591_1868.
* Prephenate <=> L-Arogenate. Oxaloacetate + L-Arogenate <=> L-Aspartate + Prephenate (R01731, EC 2.6.1.57). Catalysed by aromatic-amino-acid transaminase: Dd1591_0702.
* Isocitrate <=> Citrate. Citrate <=> Isocitrate (R01324, EC 4.2.1.3). Catalysed by aconitate hydratase: Dd1591_1730; aconitate hydratase 2 / 2-methylisocitrate dehydratase: Dd1591_0639.
* alpha-D-Glucose 6-phosphate <=> D-Glucose 1-phosphate. D-Glucose 1-phosphate <=> alpha-D-Glucose 6-phosphate (R00959, EC 5.4.2.2). Catalysed by phosphoglucomutase: Dd1591_2933.
* N-Acetyl-D-glucosamine <=> N-Acetyl-D-glucosamine 6-phosphate. ATP + N-Acetyl-D-glucosamine <=> ADP + N-Acetyl-D-glucosamine 6-phosphate (R01201, EC 2.7.1.59). Catalysed by N-acetylglucosamine kinase: Dd1591_1651.
* L-Ornithine <=> Putrescine. L-Ornithine <=> Putrescine + CO2 (R00670, EC 4.1.1.17). Catalysed by ornithine decarboxylase: Dd1591_3210.
* UDP-glucuronate <=> UDP-D-galacturonate (R01385, EC 5.1.3.6). Catalysed by UDP-glucuronate 4-epimerase: Dd1591_2850.
* Hexadecanoic acid <=> Palmitoyl-CoA. ATP + Hexadecanoic acid + CoA <=> AMP + Palmitoyl-CoA + Diphosphate (R01280, EC 6.2.1.3). Catalysed by long-chain-fatty-acid---CoA ligase: Dd1591_0595, Dd1591_1993.
* Ubiquinone + NADH + H+ => Ubiquinol + NAD+. Ubiquinone + NADH + H+ + 4 H+ <=> Ubiquinol + NAD+ + 4 H+ (R11945, EC 7.1.1.2). Catalysed by NADH-quinone oxidoreductase subunit J: Dd1591_1402; NADH-quinone oxidoreductase subunit N: Dd1591_1406.
* D-Ribose 5-phosphate <=> 5-Phospho-alpha-D-ribose 1-diphosphate. ATP + D-Ribose 5-phosphate <=> AMP + 5-Phospho-alpha-D-ribose 1-diphosphate (R01049, EC 2.7.6.1). Catalysed by ribose-phosphate pyrophosphokinase: Dd1591_2068.
* 2-Oxoadipate <=> Glutaryl-CoA. 2-Oxoadipate + CoA + NAD+ <=> Glutaryl-CoA + CO2 + NADH + H+ (R01933, EC 1.2.1.-). Catalysed by dihydrolipoyl dehydrogenase: Dd1591_0636.
* Malonyl-[acyl-carrier protein] + Hexadecanoyl-[acp] <=> 3-Oxostearoyl-[acp]. Hexadecanoyl-[acp] + Malonyl-[acyl-carrier protein] <=> 3-Oxostearoyl-[acp] + Acyl-carrier protein + CO2 (R07762, EC 2.3.1.179). Catalysed by 3-oxoacyl-[acyl-carrier-protein] synthase II: Dd1591_1625.
* Retinol <=> Retinal. Retinol + NAD+ <=> Retinal + NADH + H+ (R02124, EC 1.1.1.1). Catalysed by S-(hydroxymethyl)glutathione dehydrogenase / alcohol dehydrogenase: Dd1591_2411.
* (S)-3-Hydroxybutanoyl-CoA <=> (R)-3-Hydroxybutanoyl-CoA (R03276, EC 5.1.2.3). Catalysed by 3-hydroxyacyl-CoA dehydrogenase / enoyl-CoA hydratase / 3-hydroxybutyryl-CoA epimerase / enoyl-CoA isomerase: Dd1591_3901.
